AGORA2 Ruminococcus albus 7: Vitamin B12 metabolism
Organism: Ruminococcus albus 7
12 reactions and 3 genes.

1. adenosylcobinamide-phosphate synthase, EC 6.3.1.10
   adenosyl-cobyric acid + D-1-Aminopropan-2-ol O-phosphate + ATP -> Adenosyl cobinamide phosphate + ADP + H+ + phosphate  (cytosol)
   Genes: 697329.1.3988_33.peg

2. Adenosyl cobinamide phosphate guanyltransferase, EC 2.7.1.156
   Adenosyl cobinamide phosphate + GTP + H+ -> Adenosine-GDP-cobinamide + Diphosphate  (cytosol)

3. Adenosylcobalamin 5-phosphate synthase, EC 3.1.3.73
   Adenosine-GDP-cobinamide + N1-(alpha-D-ribosyl)-5,6-dimethylbenzimidazole -> Adenosylcobalamin + GMP + H+  (cytosol)

4. Cobinamide adenyltransferase, EC 2.5.1.17
   ATP + Cobinamide + H+ <-> Adenosyl cobinamide + triphosphate(5-)  (cytosol)

5. Adenosyl cobinamide kinase, EC 2.7.1.156
   Adenosyl cobinamide + ATP -> Adenosyl cobinamide phosphate + ADP + H+  (cytosol)
   Genes: g.242552.CDS.1080

6. Adenosyl cobinamide kinase (GTP), EC 2.7.1.156
   Adenosyl cobinamide + GTP -> Adenosyl cobinamide phosphate + GDP + H+  (cytosol)
   Genes: g.242552.CDS.1080

7. Oxygen Independent coproporphyrinogen-III oxidase, EC 1.3.99.22
   2 S-Adenosyl-L-methionine + Coproporphyrinogen III -> 2 CO2 + 2 5-Deoxyadenosine + 2 L-methionine + Protoporphyrinogen IX  (cytosol)

8. protoporphyrinogen oxidase (anaerobic), EC 1.3.3.4
   3 Fumarate + Protoporphyrinogen IX -> Protoporphyrin + 3 Succinate  (cytosol)

9. alpha-ribazole 5-phosphate phosphatase, EC 3.1.3.-
   N1-(5-Phospho-alpha-D-ribosyl)-5,6-dimethylbenzimidazole + H2O -> phosphate + N1-(alpha-D-ribosyl)-5,6-dimethylbenzimidazole  (cytosol)
   Genes: g.242552.CDS.1862

10. uroporphyrinogen methyltransferase, EC 2.1.1.107
   2 S-Adenosyl-L-methionine + Uroporphyrinogen III -> 2 S-Adenosyl-L-homocysteine + dihydrosirohydrochlorin + H+  (cytosol)

11. sirohydrochlorin dehydrogenase (NAD), EC 1.3.1.76, 2.1.1.107
   dihydrosirohydrochlorin + NAD+ -> H+ + NADH + sirohydrochlorin  (cytosol)

12. sirohydrochlorin ferrochelatase, EC 2.1.1.107, 1.3.1.76, 4.99.1.4
   Fe2+ + sirohydrochlorin -> 3 H+ + Siroheme  (cytosol)